# Biosynthesis of secondary metabolites - Neoarius graeffei (lesser salmon catfish) (part 1 of 3)
KEGG pathway ngra01110
Organism: Neoarius graeffei (lesser salmon catfish) (Eukaryotes > Animals > Fishes > Siluriformes)
The steps and any description are KEGG's general ones. This genome's genes are matched to them by orthology.
Class: Pathway map

C5 isoprenoid biosynthesis, mevalonate pathway (module M00095, complete in this genome):
1) Acetyl-CoA <=> Acetoacetyl-CoA. 2 Acetyl-CoA <=> CoA + Acetoacetyl-CoA (R00238, EC 2.3.1.16, 2.3.1.9). Catalysed by acetyl-CoA C-acetyltransferase: acat1 (132873733), acat2 (132883873); acetyl-CoA acyltransferase 2: acaa2 (132893030); acetyl-CoA acyltransferase: hadhb (132880901); acetyl-CoA acyltransferase 1: acaa1 (132867131).
2) Acetoacetyl-CoA + Acetyl-CoA <=> (S)-3-Hydroxy-3-methylglutaryl-CoA. (S)-3-Hydroxy-3-methylglutaryl-CoA + CoA <=> Acetyl-CoA + H2O + Acetoacetyl-CoA (R01978, EC 2.3.3.10). Catalysed by hydroxymethylglutaryl-CoA synthase: hmgcs1 (132873012).
3) (S)-3-Hydroxy-3-methylglutaryl-CoA <=> (R)-Mevalonate. (R)-Mevalonate + CoA + 2 NADP+ <=> (S)-3-Hydroxy-3-methylglutaryl-CoA + 2 NADPH + 2 H+ (R02082, EC 1.1.1.34). Catalysed by hydroxymethylglutaryl-CoA reductase (NADPH): hmgcra (132872773), hmgcrb (132895141).
4) (R)-Mevalonate <=> (R)-5-Phosphomevalonate. ATP + (R)-Mevalonate <=> ADP + (R)-5-Phosphomevalonate (R02245, EC 2.7.1.36). Catalysed by mevalonate kinase: mvk (132872772).
5) (R)-5-Phosphomevalonate <=> (R)-5-Diphosphomevalonate. ATP + (R)-5-Phosphomevalonate <=> ADP + (R)-5-Diphosphomevalonate (R03245, EC 2.7.4.2). Catalysed by phosphomevalonate kinase: pmvk (132871497).
6) (R)-5-Diphosphomevalonate <=> Isopentenyl diphosphate. ATP + (R)-5-Diphosphomevalonate <=> ADP + Orthophosphate + Isopentenyl diphosphate + CO2 (R01121, EC 4.1.1.33). Catalysed by diphosphomevalonate decarboxylase: mvda (132887356).
7) Isopentenyl diphosphate <=> Dimethylallyl diphosphate (R01123, EC 5.3.3.2). Catalysed by isopentenyl-diphosphate Delta-isomerase: idi1 (132887125).

C10-C20 isoprenoid biosynthesis, non-plant eukaryotes (module M00367, complete in this genome):
1) Dimethylallyl diphosphate + Isopentenyl diphosphate <=> Geranyl diphosphate. Dimethylallyl diphosphate + Isopentenyl diphosphate <=> Diphosphate + Geranyl diphosphate (R01658, EC 2.5.1.1). Catalysed by farnesyl diphosphate synthase: fdps (132886716); geranylgeranyl diphosphate synthase, type III: 132888590, 132889222.
2) Geranyl diphosphate + Isopentenyl diphosphate <=> trans,trans-Farnesyl diphosphate. Geranyl diphosphate + Isopentenyl diphosphate <=> Diphosphate + trans,trans-Farnesyl diphosphate (R02003, EC 2.5.1.10). Catalysed by farnesyl diphosphate synthase: fdps; geranylgeranyl diphosphate synthase, type III: 132888590, 132889222.
3) trans,trans-Farnesyl diphosphate + Isopentenyl diphosphate <=> Geranylgeranyl diphosphate. trans,trans-Farnesyl diphosphate + Isopentenyl diphosphate <=> Diphosphate + Geranylgeranyl diphosphate (R02061, EC 2.5.1.29). Catalysed by geranylgeranyl diphosphate synthase, type III: 132888590, 132889222.

Ergocalciferol biosynthesis, FPP => ergosterol/ergocalciferol (module M00102, partly present):
1) trans,trans-Farnesyl diphosphate <=> Presqualene diphosphate. 2 trans,trans-Farnesyl diphosphate <=> Diphosphate + Presqualene diphosphate (R00702, EC 2.5.1.21). Catalysed by farnesyl-diphosphate farnesyltransferase: fdft1 (132881522).
2) Presqualene diphosphate <=> Squalene. Presqualene diphosphate + NADPH + H+ <=> Diphosphate + Squalene + NADP+ (R02872, EC 2.5.1.21). Catalysed by farnesyl-diphosphate farnesyltransferase: fdft1.
3) Squalene <=> (S)-2,3-Epoxysqualene. Squalene + Oxygen + [Reduced NADPH---hemoprotein reductase] <=> (S)-2,3-Epoxysqualene + [Oxidized NADPH---hemoprotein reductase] + H2O (R02874, EC 1.14.14.17). Catalysed by squalene monooxygenase: sqlea (132867965).
4) (S)-2,3-Epoxysqualene <=> Lanosterol (R03199, EC 5.4.99.7). Catalysed by lanosterol synthase: lss (132892002).
5) Lanosterol <=> 4,4-Dimethyl-5alpha-cholesta-8,14,24-trien-3beta-ol. Lanosterol + 3 [Reduced NADPH---hemoprotein reductase] + 3 Oxygen <=> 4,4-Dimethyl-5alpha-cholesta-8,14,24-trien-3beta-ol + Formate + 3 [Oxidized NADPH---hemoprotein reductase] + 4 H2O (R05640, EC 1.14.14.154). Catalysed by sterol 14alpha-demethylase: cyp51a1 (132882236).
6) 4,4-Dimethyl-5alpha-cholesta-8,14,24-trien-3beta-ol <=> 14-Demethyllanosterol. 14-Demethyllanosterol + NADP+ <=> 4,4-Dimethyl-5alpha-cholesta-8,14,24-trien-3beta-ol + NADPH + H+ (R05639, EC 1.3.1.70). Catalysed by Delta14-sterol reductase: tm7sf2 (132873535); Delta14-sterol reductase (lamin-B receptor): lbr (132883576).
7) 14-Demethyllanosterol <=> 4alpha-Methylzymosterol-4-carboxylate. 14-Demethyllanosterol + 6 Ferrocytochrome b5 + 3 Oxygen + 6 H+ <=> 4alpha-Methylzymosterol-4-carboxylate + 6 Ferricytochrome b5 + 4 H2O (R07509, EC 1.14.18.9). Catalysed by methylsterol monooxygenase: msmo1 (132882750).
8) 4alpha-Methylzymosterol-4-carboxylate <=> 3-Keto-4-methylzymosterol. 4alpha-Methylzymosterol-4-carboxylate + NADP+ <=> 3-Keto-4-methylzymosterol + NADPH + H+ + CO2 (R07494, EC 1.1.1.170). Catalysed by sterol-4alpha-carboxylate 3-dehydrogenase (decarboxylating): nsdhl (132890537).
9) 3-Keto-4-methylzymosterol <=> 4alpha-Methylzymosterol. 3-Keto-4-methylzymosterol + NADPH + H+ <=> 4alpha-Methylzymosterol + NADP+ (R07495, EC 1.1.1.270). Catalysed by 17beta-estradiol 17-dehydrogenase / 3beta-hydroxysteroid 3-dehydrogenase: hsd17b7 (132885382).
10) 4alpha-Methylzymosterol <=> 4alpha-Carboxy-5alpha-cholesta-8,24-dien-3beta-ol. 4alpha-Methylzymosterol + 6 Ferrocytochrome b5 + 3 Oxygen + 6 H+ <=> 4alpha-Carboxy-5alpha-cholesta-8,24-dien-3beta-ol + 6 Ferricytochrome b5 + 4 H2O (R12403, EC 1.14.18.9). Catalysed by methylsterol monooxygenase: msmo1.
11) 4alpha-Carboxy-5alpha-cholesta-8,24-dien-3beta-ol <=> Zymosterone. 4alpha-Carboxy-5alpha-cholesta-8,24-dien-3beta-ol + NADP+ <=> Zymosterone + NADPH + H+ + CO2 (R12404, EC 1.1.1.170). Catalysed by sterol-4alpha-carboxylate 3-dehydrogenase (decarboxylating): nsdhl.
12) Zymosterone <=> Zymosterol. Zymosterone + NADPH + H+ <=> Zymosterol + NADP+ (R12405, EC 1.1.1.270). Catalysed by 17beta-estradiol 17-dehydrogenase / 3beta-hydroxysteroid 3-dehydrogenase: hsd17b7.
13) Zymosterol <=> Fecosterol. Reaction R04427. No gene is listed for this step.
14) Fecosterol => Episterol. Reaction R07497. No gene is listed for this step.
15) Episterol <=> 5-Dehydroepisterol. Episterol + 2 Ferrocytochrome b5 + Oxygen + 2 H+ <=> 5-Dehydroepisterol + 2 Ferricytochrome b5 + 2 H2O (R07491, EC 1.14.19.20). Catalysed by Delta7-sterol 5-desaturase: sc5d (132894967).
16) 5-Dehydroepisterol <=> Ergosta-5,7,22,24(28)-tetraen-3beta-ol. Reaction R07506. No gene is listed for this step.
17) Ergosta-5,7,22,24(28)-tetraen-3beta-ol <=> Ergosterol. Reaction R05641. No gene is listed for this step.
18) Ergosterol => Vitamin D2. Ergosterol + hn <=> Vitamin D2 (R03677). Non-enzymatic.

Photorespiration (module M00532, partly present):
1) D-Ribulose 1,5-bisphosphate <=> 2-Phosphoglycolate + 3-Phospho-D-glycerate. Reaction R03140. No gene is listed for this step.
2) 2-Phosphoglycolate <=> Glycolate. 2-Phosphoglycolate + H2O <=> Glycolate + Orthophosphate (R01334, EC 3.1.3.18). Catalysed by phosphoglycolate phosphatase: pgp (132898235).
3) Glycolate + Oxygen <=> Glyoxylate + Hydrogen peroxide (R00475, EC 1.1.3.15). Catalysed by (S)-2-hydroxy-acid oxidase: hao2 (132891243), hao1 (132893945).
4) Hydrogen peroxide <=> Oxygen. 2 Hydrogen peroxide <=> Oxygen + 2 H2O (R00009, EC 1.11.1.6). Catalysed by catalase: cat (132881655).
5) From the product of step 3: Glyoxylate + L-Glutamate <=> 2-Oxoglutarate + Glycine. Glycine + 2-Oxoglutarate <=> Glyoxylate + L-Glutamate (R00372, EC 2.6.1.44). Catalysed by alanine-glyoxylate transaminase / (R)-3-amino-2-methylpropionate-pyruvate transaminase: agxt2 (132894844); alanine-glyoxylate transaminase / serine-glyoxylate transaminase / serine-pyruvate transaminase: agxtb (132864808).
Alternative to step 5: Glyoxylate => Glycine. L-Alanine + Glyoxylate <=> Pyruvate + Glycine (R00369, EC 2.6.1.44). Catalysed by alanine-glyoxylate transaminase / (R)-3-amino-2-methylpropionate-pyruvate transaminase: agxt2; alanine-glyoxylate transaminase / serine-glyoxylate transaminase / serine-pyruvate transaminase: agxtb.
6) Glycine <=> L-Serine. 5,10-Methylenetetrahydrofolate + Glycine + H2O <=> Tetrahydrofolate + L-Serine (R00945, EC 2.1.2.1). Catalysed by glycine hydroxymethyltransferase: shmt2 (132885091), 132900237, 132900757.
7) L-Serine + Glyoxylate <=> Hydroxypyruvate + Glycine (R00588, EC 2.6.1.45). Catalysed by alanine-glyoxylate transaminase / serine-glyoxylate transaminase / serine-pyruvate transaminase: agxtb.
8) Hydroxypyruvate <=> D-Glycerate. D-Glycerate + NAD+ <=> Hydroxypyruvate + NADH + H+ (R01388, EC 1.1.1.81). Catalysed by glyoxylate/hydroxypyruvate reductase: grhprb (132883245), grhpra (132890402). Alternatively: D-Glycerate + NADP+ <=> Hydroxypyruvate + NADPH + H+ (R01392, EC 1.1.1.79, 1.1.1.81). Catalysed by glyoxylate/hydroxypyruvate reductase: grhprb, grhpra.
9) D-Glycerate <=> 3-Phospho-D-glycerate. Reaction R01514. No gene is listed for this step.
10) From the product of step 7: Glycine <=> Ammonia. Glycine + Tetrahydrofolate + NAD+ <=> 5,10-Methylenetetrahydrofolate + Ammonia + CO2 + NADH + H+ (R01221, EC 1.4.1.27). Catalysed by glycine cleavage system P protein (glycine dehydrogenase): gldc (132872311); dihydrolipoyl dehydrogenase: dldh (132881839); glycine cleavage system T protein (aminomethyltransferase): amt (132893246); glycine cleavage system H protein: gcsha (132887366), gcshb (132899140).

Heme biosynthesis, plants and bacteria, glutamate => heme (module M00121, partly present):
1) L-Glutamate <=> L-Glutamyl-tRNA(Glu). tRNA(Glu) + L-Glutamate + ATP <=> L-Glutamyl-tRNA(Glu) + Diphosphate + AMP (R05578, EC 6.1.1.17). Catalysed by glutamyl-tRNA synthetase: ears2 (132866534); bifunctional glutamyl/prolyl-tRNA synthetase: eprs1 (132894410).
2) L-Glutamyl-tRNA(Glu) <=> (S)-4-Amino-5-oxopentanoate. Reaction R04109. No gene is listed for this step.
3) (S)-4-Amino-5-oxopentanoate <=> 5-Aminolevulinate. Reaction R02272. No gene is listed for this step.
4) 5-Aminolevulinate <=> Porphobilinogen. 2 5-Aminolevulinate <=> Porphobilinogen + 2 H2O (R00036, EC 4.2.1.24). Catalysed by porphobilinogen synthase: alad (132875896).
5) Porphobilinogen <=> Hydroxymethylbilane. 4 Porphobilinogen + H2O <=> Hydroxymethylbilane + 4 Ammonia (R00084, EC 2.5.1.61). Catalysed by hydroxymethylbilane synthase: hmbsa (132876043), 132895532.
6) Hydroxymethylbilane <=> Uroporphyrinogen III. Reaction R03165. No gene is listed for this step.
7) Uroporphyrinogen III <=> Coproporphyrinogen III. Uroporphyrinogen III <=> Coproporphyrinogen III + 4 CO2 (R03197, EC 4.1.1.37). Catalysed by uroporphyrinogen decarboxylase: urod (132871458).
8) Coproporphyrinogen III <=> Protoporphyrinogen IX. Coproporphyrinogen III + Oxygen <=> Protoporphyrinogen IX + 2 CO2 + 2 H2O (R03220, EC 1.3.3.3). Catalysed by coproporphyrinogen III oxidase: cpox (132892645).
9) Protoporphyrinogen IX <=> Protoporphyrin. Protoporphyrinogen IX + 3 Oxygen <=> Protoporphyrin + 3 Hydrogen peroxide (R03222, EC 1.3.3.4). Catalysed by protoporphyrinogen/coproporphyrinogen III oxidase: ppox (132867539).
10) Protoporphyrin <=> Heme. Protoporphyrin + Fe2+ <=> Heme + 2 H+ (R00310, EC 4.98.1.1). Catalysed by protoporphyrin/coproporphyrin ferrochelatase: fech (132895137).

Ornithine-ammonia cycle (module M00978, partly present):
1) Ammonia <=> L-Glutamine. ATP + L-Glutamate + Ammonia <=> ADP + Orthophosphate + L-Glutamine (R00253, EC 6.3.1.2). Catalysed by glutamine synthetase: 132871382, 132871917, 132884470, 132885250, 132894869.
2) L-Glutamine <=> Carbamoyl phosphate. 2 ATP + L-Glutamine + HCO3- + H2O <=> 2 ADP + Orthophosphate + L-Glutamate + Carbamoyl phosphate (R00575, EC 6.3.5.5). Catalysed by carbamoyl-phosphate synthase / aspartate carbamoyltransferase / dihydroorotase: cad (132881537).
3) Carbamoyl phosphate <=> L-Citrulline. Carbamoyl phosphate + L-Ornithine <=> Orthophosphate + L-Citrulline (R01398, EC 2.1.3.3). Catalysed by ornithine carbamoyltransferase: otc (132891204).
4) L-Citrulline <=> N-(L-Arginino)succinate. ATP + L-Citrulline + L-Aspartate <=> AMP + Diphosphate + N-(L-Arginino)succinate (R01954, EC 6.3.4.5). Catalysed by argininosuccinate synthase: ass1 (132875865).
5) N-(L-Arginino)succinate <=> L-Arginine. N-(L-Arginino)succinate <=> Fumarate + L-Arginine (R01086, EC 4.3.2.1). Catalysed by argininosuccinate lyase: asl (132895513).
6) L-Arginine <=> CO2 + Ammonia. Reaction R13308. No gene is listed for this step.

Glyoxylate cycle (module M00012, partly present):
1) Acetyl-CoA + Oxaloacetate <=> Citrate. Citrate + CoA <=> Acetyl-CoA + H2O + Oxaloacetate (R00351, EC 2.3.3.1). Catalysed by citrate synthase: cs (132896473).
2) Citrate <=> cis-Aconitate. Citrate <=> cis-Aconitate + H2O (R01325, EC 4.2.1.3). Catalysed by aconitate hydratase: aco1 (132894856), aco2 (132898303).
3) cis-Aconitate <=> Isocitrate. Isocitrate <=> cis-Aconitate + H2O (R01900, EC 4.2.1.3). Catalysed by aconitate hydratase: aco1, aco2.
4) Isocitrate <=> Glyoxylate. Reaction R00479. No gene is listed for this step.
5) Acetyl-CoA + Glyoxylate => (S)-Malate. Reaction R00472 or R00473 then R10612. No gene is listed for this step.
6) (S)-Malate <=> Oxaloacetate. (S)-Malate + NAD+ <=> Oxaloacetate + NADH + H+ (R00342, EC 1.1.1.37). Catalysed by malate dehydrogenase: mdh1aa (132866371), mdh1ab (132894113); malate dehydrogenase: mdh2 (132873548).

Further reactions:
Obtusifoliol <=> 4alpha-Methyl-5alpha-ergosta-8,14,24(28)-trien-3beta-ol. Obtusifoliol + 3 [Reduced NADPH---hemoprotein reductase] + 3 Oxygen <=> 4alpha-Methyl-5alpha-ergosta-8,14,24(28)-trien-3beta-ol + Formate + 3 [Oxidized NADPH---hemoprotein reductase] + 4 H2O (R05731, EC 1.14.14.154). Catalysed by sterol 14alpha-demethylase: cyp51a1.
4alpha-Methyl-5alpha-ergosta-8,14,24(28)-trien-3beta-ol <=> 4alpha-Methylfecosterol. 4alpha-Methyl-5alpha-ergosta-8,14,24(28)-trien-3beta-ol + NADPH + H+ <=> 4alpha-Methylfecosterol + NADP+ (R07483, EC 1.3.1.70). Catalysed by Delta14-sterol reductase: tm7sf2.
4alpha-Methylfecosterol <=> 24-Methylenelophenol (R07484, EC 5.3.3.5). Catalysed by cholestenol Delta-isomerase: ebp (132896195).
Delta7-Avenasterol <=> 5-Dehydroavenasterol. Delta7-Avenasterol + 2 Ferrocytochrome b5 + Oxygen + 2 H+ <=> 5-Dehydroavenasterol + 2 Ferricytochrome b5 + 2 H2O (R07486, EC 1.14.19.20). Catalysed by Delta7-sterol 5-desaturase: sc5d.
5-Dehydroavenasterol <=> Isofucosterol (R07487, EC 1.3.1.21). Catalysed by 7-dehydrocholesterol reductase: dhcr7 (132898762).
Isofucosterol <=> beta-Sitosterol. Isofucosterol + NADPH + H+ <=> beta-Sitosterol + NADP+ (R07488, EC 1.3.1.-). Catalysed by Delta24-sterol reductase: dhcr24 (132882960).
5-Dehydroepisterol <=> 24-Methylenecholesterol (R07492, EC 1.3.1.21). Catalysed by 7-dehydrocholesterol reductase: dhcr7.
24-Methylenecholesterol <=> Campesterol. 24-Methylenecholesterol + NADPH + H+ <=> Campesterol + NADP+ (R07493, EC 1.3.1.-). Catalysed by Delta24-sterol reductase: dhcr24.
OPC8-CoA <=> trans-2-Enoyl-OPC8-CoA. OPC8-CoA + FAD <=> trans-2-Enoyl-OPC8-CoA + FADH2 (R07888, EC 1.3.3.6). Catalysed by acyl-CoA oxidase: acox3 (132881672), acox1 (132884904).
3-Oxo-OPC8-CoA <=> OPC6-CoA. OPC6-CoA + Acetyl-CoA <=> CoA + 3-Oxo-OPC8-CoA (R07891, EC 2.3.1.16). Catalysed by acetyl-CoA acyltransferase 1: acaa1.
OPC6-CoA <=> trans-2-Enoyl-OPC6-CoA. OPC6-CoA + FAD <=> trans-2-Enoyl-OPC6-CoA + FADH2 (R07892, EC 1.3.3.6). Catalysed by acyl-CoA oxidase: acox3, acox1.
3-Oxo-OPC6-CoA <=> OPC4-CoA. OPC4-CoA + Acetyl-CoA <=> CoA + 3-Oxo-OPC6-CoA (R07895, EC 2.3.1.16). Catalysed by acetyl-CoA acyltransferase 1: acaa1.
OPC4-CoA <=> trans-2-Enoyl-OPC4-CoA. OPC4-CoA + FAD <=> trans-2-Enoyl-OPC4-CoA + FADH2 (R07896, EC 1.3.3.6). Catalysed by acyl-CoA oxidase: acox3, acox1.
3-Oxo-OPC4-CoA <=> (+)-7-Isojasmonic acid CoA. (+)-7-Isojasmonic acid CoA + Acetyl-CoA <=> CoA + 3-Oxo-OPC4-CoA (R07899, EC 2.3.1.16). Catalysed by acetyl-CoA acyltransferase 1: acaa1.
3-Methyl-2-oxobutanoic acid <=> L-Valine. L-Valine + 2-Oxoglutarate <=> 3-Methyl-2-oxobutanoic acid + L-Glutamate (R01214, EC 2.6.1.42). Catalysed by branched-chain amino acid aminotransferase: bcat2 (132868927), bcat1 (132869921).
(S)-3-Methyl-2-oxopentanoic acid <=> L-Isoleucine. L-Isoleucine + 2-Oxoglutarate <=> (S)-3-Methyl-2-oxopentanoic acid + L-Glutamate (R02199, EC 2.6.1.42). Catalysed by branched-chain amino acid aminotransferase: bcat2, bcat1.
Riboflavin <=> FMN. ATP + Riboflavin <=> ADP + FMN (R00549, EC 2.7.1.26). Catalysed by riboflavin kinase: rfk (132892890).
FMN <=> FAD. ATP + FMN <=> Diphosphate + FAD (R00161, EC 2.7.7.2). Catalysed by FAD synthetase: flad1 (132886610).
2-Methoxy-6-all-trans-polyprenyl-1,4-benzoquinol <=> 5-Methoxy-2-methyl-3-(all-trans-polyprenyl)benzene-1,4-diol. S-Adenosyl-L-methionine + 2-Methoxy-6-all-trans-polyprenyl-1,4-benzoquinol <=> S-Adenosyl-L-homocysteine + 5-Methoxy-2-methyl-3-(all-trans-polyprenyl)benzene-1,4-diol (R09737, EC 2.1.1.201). Catalysed by 2-methoxy-6-polyprenyl-1,4-benzoquinol methylase: coq5 (132872164).
D-Fructose 6-phosphate <=> D-Mannose 6-phosphate. D-Mannose 6-phosphate <=> D-Fructose 6-phosphate (R00772, EC 5.3.1.8). Catalysed by mannose-6-phosphate isomerase: mpi (132881728).
D-Mannose 6-phosphate <=> D-Mannose 1-phosphate (R01818, EC 5.4.2.8). Catalysed by phosphomannomutase: pmm2 (132866028), pmm1 (132870634).
D-Mannose 1-phosphate <=> GDP-mannose. GTP + D-Mannose 1-phosphate <=> Diphosphate + GDP-mannose (R00885, EC 2.7.7.13). Catalysed by mannose-1-phosphate guanylyltransferase: gmppb (132874513), gmppab (132884918), gmppaa (132892068).
L-Galactose <=> L-Galactono-1,4-lactone. L-Galactose + NAD+ <=> L-Galactono-1,4-lactone + NADH + H+ (R07675, EC 1.1.1.122). Catalysed by D-threo-aldose 1-dehydrogenase: hsd17b14 (132868928).
Glycine <=> 5-Aminolevulinate. Succinyl-CoA + Glycine <=> 5-Aminolevulinate + CoA + CO2 (R00830, EC 2.3.1.37). Catalysed by 5-aminolevulinate synthase: alas1 (132874628), alas2 (132893196).
L-Methionine <=> S-Adenosyl-L-methionine. Orthophosphate + Diphosphate + S-Adenosyl-L-methionine <=> ATP + L-Methionine + H2O (R00177, EC 2.5.1.6). Catalysed by S-adenosylmethionine synthetase: mat2ab (132872205), mat2aa (132873698), mat1a (132888635), mat2b (132895601).
L-Tryptophan <=> Tryptamine. L-Tryptophan <=> Tryptamine + CO2 (R00685, EC 4.1.1.105, 4.1.1.28). Catalysed by aromatic-L-amino-acid/L-tryptophan decarboxylase: ddc (132885869).
Amylose <=> Starch (R02110, EC 2.4.1.18). Catalysed by 1,4-alpha-glucan branching enzyme: gbe1b (132864717).
L-Aspartate <=> beta-Alanine. L-Aspartate <=> beta-Alanine + CO2 (R00489, EC 4.1.1.11, 4.1.1.15). Catalysed by glutamate decarboxylase: gad3 (132871446), gad1b (132885434), gad2 (132886173), gad1a (132891295); sulfinoalanine decarboxylase / aspartate 1-decarboxylase: csad (132895897).
dTDP-glucose <=> dTDP-4-oxo-6-deoxy-D-glucose. dTDP-glucose <=> dTDP-4-oxo-6-deoxy-D-glucose + H2O (R06513, EC 4.2.1.46). Catalysed by dTDP-glucose 4,6-dehydratase: 132884972.
Phenylpyruvate <=> L-Phenylalanine. L-Phenylalanine + 2-Oxoglutarate <=> Phenylpyruvate + L-Glutamate (R00694, EC 2.6.1.1, 2.6.1.5). Catalysed by tyrosine aminotransferase: tat (132887435); aspartate aminotransferase, cytoplasmic: got1 (132889416), got1l1 (132892880); aspartate aminotransferase, mitochondrial: got2a (132888029).
24-Methylenecholesterol <=> 24-epi-Campesterol. 24-Methylenecholesterol + NADPH + H+ <=> 24-epi-Campesterol + NADP+ (R11096, EC 1.3.1.-). Catalysed by Delta24-sterol reductase: dhcr24.
trans,trans-Farnesyl diphosphate <=> ditrans,polycis-Polyprenyl diphosphate. trans,trans-Farnesyl diphosphate + n Isopentenyl diphosphate <=> ditrans,polycis-Polyprenyl diphosphate + n Diphosphate (R05556, EC 2.5.1.87). Catalysed by ditrans,polycis-polyprenyl diphosphate synthase: dhdds (132867423); dehydrodolichyl diphosphate syntase complex subunit NUS1: nus1 (132883155).
trans,trans-Farnesyl diphosphate <=> all-trans-Decaprenyl diphosphate. trans,trans-Farnesyl diphosphate + 7 Isopentenyl diphosphate <=> all-trans-Decaprenyl diphosphate + 7 Diphosphate (R09249, EC 2.5.1.91). Catalysed by decaprenyl-diphosphate synthase subunit 1: pdss1 (132887137); decaprenyl-diphosphate synthase subunit 2: pdss2 (132889046).
trans,trans-Farnesyl diphosphate <=> S-Farnesyl protein. trans,trans-Farnesyl diphosphate + Protein-cysteine <=> S-Farnesyl protein + Diphosphate (R09844, EC 2.5.1.58). Catalysed by protein farnesyltransferase subunit beta: fntb (132883117); protein farnesyltransferase/geranylgeranyltransferase type-1 subunit alpha: fnta (132890727).
S-Farnesyl protein <=> Protein C-terminal S-farnesyl-L-cysteine. S-Farnesyl protein + H2O <=> Protein C-terminal S-farnesyl-L-cysteine + Peptide (R09845, EC 3.4.24.84). Catalysed by STE24 endopeptidase: zmpste24 (132894097); intramembrane prenyl-peptidase: rce1a (132894187).
Protein C-terminal S-farnesyl-L-cysteine <=> Protein C-terminal S-farnesyl-L-cysteine methyl ester. S-Adenosyl-L-methionine + Protein C-terminal S-farnesyl-L-cysteine <=> S-Adenosyl-L-homocysteine + Protein C-terminal S-farnesyl-L-cysteine methyl ester (R04496, EC 2.1.1.100). Catalysed by protein-S-isoprenylcysteine O-methyltransferase: icmt (132897001).
Farnesylcysteine <=> 2-trans,6-trans-Farnesal. Farnesylcysteine + Oxygen + H2O <=> 2-trans,6-trans-Farnesal + L-Cysteine + Hydrogen peroxide (R09562, EC 1.8.3.5, 1.8.3.6). Catalysed by prenylcysteine oxidase / farnesylcysteine lyase: pcyox1 (132873881).
Lanosterol <=> 4,4-Dimethyl-5alpha-cholesta-8,14,24-trien-3beta-ol. Lanosterol + 6 Reduced ferredoxin + 6 H+ + 3 Oxygen <=> 4,4-Dimethyl-5alpha-cholesta-8,14,24-trien-3beta-ol + Formate + 6 Oxidized ferredoxin + 4 H2O (R12323, EC 1.14.15.36). Catalysed by sterol 14alpha-demethylase: cyp51a1.
Zymosterol <=> 5alpha-Cholest-8-en-3beta-ol. Zymosterol + NADPH + H+ <=> 5alpha-Cholest-8-en-3beta-ol + NADP+ (R07498, EC 1.3.1.72). Catalysed by Delta24-sterol reductase: dhcr24.
Acyl-carrier protein + Malonyl-CoA <=> Malonyl-[acyl-carrier protein]. Malonyl-CoA + Acyl-carrier protein <=> CoA + Malonyl-[acyl-carrier protein] (R01626, EC 2.3.1.39). Catalysed by [acyl-carrier-protein] S-malonyltransferase: mcat (132869803).
Acetyl-CoA + Oxaloacetate <=> Citrate. ATP + Citrate + CoA <=> ADP + Orthophosphate + Acetyl-CoA + Oxaloacetate (R00352, EC 2.3.3.8). Catalysed by ATP citrate (pro-S)-lyase: aclya (132868803), aclyb (132897981).
Acetyl-CoA <=> Malonyl-CoA. ATP + Acetyl-CoA + HCO3- <=> ADP + Orthophosphate + Malonyl-CoA (R00742, EC 6.4.1.2). Catalysed by acetyl-CoA carboxylase / biotin carboxylase 2: acacb (132872757); acetyl-CoA carboxylase / biotin carboxylase 1: acaca (132875909).
Acetaldehyde <=> Acetate. Acetaldehyde + NAD+ + H2O <=> Acetate + NADH + H+ (R00710, EC 1.2.1.3). Catalysed by aldehyde dehydrogenase (NAD+): aldh16a1 (132868993), 132872218, aldh3a2b (132895653), 132901476; aldehyde dehydrogenase family 9 member A1: aldh9a1b (132891253), aldh9a1a.1 (132893204); aldehyde dehydrogenase family 7 member A1: aldh7a1 (132873286).
Acetate <=> Acetyl-CoA. ATP + Acetate + CoA <=> AMP + Diphosphate + Acetyl-CoA (R00235, EC 6.2.1.1). Catalysed by acetyl-CoA synthetase: acss2l (132871736), acss1 (132894038), acss2 (132896827).
Propanoyl-CoA + Acetyl-CoA <=> 2-Methylacetoacetyl-CoA. Propanoyl-CoA + Acetyl-CoA <=> CoA + 2-Methylacetoacetyl-CoA (R00927, EC 2.3.1.16). Catalysed by acetyl-CoA acyltransferase 2: acaa2; acetyl-CoA acyltransferase: hadhb; acetyl-CoA acyltransferase 1: acaa1.
cis-beta-D-Glucosyl-2-hydroxycinnamate <=> cis-2-Hydroxycinnamate. cis-beta-D-Glucosyl-2-hydroxycinnamate + H2O <=> cis-2-Hydroxycinnamate + D-Glucose (R04998, EC 3.2.1.21). Catalysed by beta-glucosidase: gba3 (132888005).
Acetaldehyde <=> Acetate. Acetaldehyde + NADP+ + H2O <=> Acetate + NADPH + H+ (R00711, EC 1.2.1.5). Catalysed by aldehyde dehydrogenase (NAD(P)+): aldh3b1 (132868444).
Very-long-chain acyl-CoA + Malonyl-CoA <=> Very-long-chain 3-oxoacyl-CoA. Very-long-chain acyl-CoA + Malonyl-CoA <=> Very-long-chain 3-oxoacyl-CoA + CO2 + CoA (R10825, EC 2.3.1.199). Catalysed by elongation of very long chain fatty acids protein 6: elovl6 (132889979), 132897921; elongation of very long chain fatty acids protein 2: elovl2 (132867276); elongation of very long chain fatty acids protein 5: elovl5 (132889165); elongation of very long chain fatty acids protein 1: elovl1a (132871919), elovl1b (132899643); elongation of very long chain fatty acids protein 4: elovl4a (132886118), elovl8b (132893446), elovl4b (132896129); elongation of very long chain fatty acids protein 7: 132873415, elovl7a (132893307).
Malonyl-CoA <=> Dodecanoyl-[acyl-carrier protein]. Malonyl-CoA + Acetyl-CoA <=> Dodecanoyl-[acyl-carrier protein] (R11671). Catalysed by [acyl-carrier-protein] S-malonyltransferase: mcat.
(9Z,12Z,15Z)-Octadecatrienoic acid <=> Stearidonic acid. (9Z,12Z,15Z)-Octadecatrienoic acid + Reduced acceptor + Oxygen <=> Stearidonic acid + Acceptor + 2 H2O (R07861, EC 1.14.19.-). Catalysed by acyl-CoA 6-desaturase (Delta-6 desaturase): 132873116, fads2 (132873124).
L-Aspartate <=> Oxaloacetate. L-Aspartate + 2-Oxoglutarate <=> Oxaloacetate + L-Glutamate (R00355, EC 2.6.1.1). Catalysed by aspartate aminotransferase, cytoplasmic: got1, got1l1; aspartate aminotransferase, mitochondrial: got2a.
Pyruvate <=> Phosphoenolpyruvate. ATP + Pyruvate <=> ADP + Phosphoenolpyruvate (R00200, EC 2.7.1.40). Catalysed by pyruvate kinase: pkmb (132881816), pklr (132886339), pkma (132887739).
